One subsystem of ModelinRefCondition_sqdg181_9_c (bgoli/cbmpy-dev), a genome-scale metabolic model of an organism or community that the file does not name: 7 reactions.
The model file names no subsystems; reactions are grouped by the subsystem or pathway that their identifiers have in BiGG, VMH, KEGG or MetaCyc, so a group may be only a fragment of its pathway.

1. 1,4-dihydroxy-2-naphthoate phytyltransferase
   2 Oxidized ferredoxin + Phytyl diphosphate + 1,4-Dihydroxy-2-naphthoate -> H+ + CO2 + Diphosphate + 2 Reduced ferredoxin + Demethylphylloquinone  (cytosol)

2. homogenitisate phytyltransferase, EC 2.5.1.115
   H+ + Homogentisate + Phytyl diphosphate -> CO2 + Diphosphate + 2-Methyl-6-phytylquinol  (cytosol)

3. tocopherol cyclase (d), EC 5.5.1.24
   2-Methyl-6-phytylquinol -> delta-Tocopherol  (cytosol)

4. tocopherol O-methyltransferase(2), EC 2.1.1.95
   S-Adenosyl-L-methionine + delta-Tocopherol <-> H+ + S-Adenosyl-L-homocysteine + beta-Tocopherol  (cytosol)

5. 2-methyl-6-phytylbenzoquinone methyltransferase, EC 2.1.1.295
   S-Adenosyl-L-methionine + 2-Methyl-6-phytylquinol <-> H+ + S-Adenosyl-L-homocysteine + 2,3-Dimethyl-5-phytylquinol  (cytosol)

6. tocopherol cyclase (g), EC 5.5.1.24
   2,3-Dimethyl-5-phytylquinol <-> gamma-Tocopherol  (cytosol)

7. tocopherol O-methyltransferase, EC 2.1.1.95
   S-Adenosyl-L-methionine + gamma-Tocopherol <-> H+ + S-Adenosyl-L-homocysteine + alpha-Tocopherol  (cytosol)

Subsystem: Ubiquinone and other pterpenoids biosynthesis